# De Novo Triacylglycerol Biosynthesis TG(a-25:0/i-13:0/i-22:0) (SMP0039314, PW040218)

Organism: Homo sapiens
Category: Metabolic

## Summary
A triglyceride (TG, triacylglycerol, TAG, or triacylglyceride) is an ester derived from glycerol and three fatty acids. Triglycerides are the main constituents of body fat in humans and other animals, as well as vegetable fat. They are also present in the blood to enable the bidirectional transference of adipose fat and blood glucose from the liver, and are a major component of human skin oils. (Wikipedia) De novo biosynthesis of triglycerides is also known as the phosphatidic acid pathway, and it is mainly associated with the liver and adipose tissue. All membrane-localized enzymes are coloured dark green in the image. First, dihydroxyacetone phosphate (or glycerone phosphate) from glycolysis is used by the cytosolic enzyme glycerol-3-phosphate dehydrogenase [NAD(+)] to synthesize sn-glycerol 3-phosphate. Second, the mitochondrial outer membrane enzyme glycerol-3-phosphate acyltransferase esterifies an acyl-group to the sn-1 position of sn-glycerol 3-phosphate to form 1-acyl-sn-glycerol 3-phosphate (lysophosphatidic acid or LPA). The next three steps are localized to the endoplasmic reticulum membrane. The enzyme 1-acyl-sn-glycerol-3-phosphate acyltransferase converts LPA into phosphatidic acid (1,2-diacyl-sn-glycerol 3-phosphate) by esterifying an acyl-group to the sn-2 position of the glycerol backbone. Next, magnesium-dependent phosphatidate phosphatase catalyzes the conversion of phosphatidic acid into diacylglycerol. Last, the enzyme diacylglycerol O-acyltransferase synthesizes triacylglycerol from diacylglycerol and a fatty acyl-CoA.

## Steps
1. NADH + Dihydroxyacetone phosphate + Hydrogen Ion => NAD + Glycerol 3-phosphate; enzyme: Glycerol-3-phosphate dehydrogenase [NAD(+)], cytoplasmic (GPD1)
2. Anteisopentacosanoyl-CoA + Glycerol 3-phosphate => Coenzyme A + LPA(a-25:0/0:0); enzyme: Glycerol-3-phosphate acyltransferase 1, mitochondrial (GPAM)
3. LPA(a-25:0/0:0) + Isotridecanoyl-CoA => Coenzyme A + PA(a-25:0/i-13:0); enzyme: 1-acyl-sn-glycerol-3-phosphate acyltransferase alpha (AGPAT1)
4. Water + PA(a-25:0/i-13:0) => DG(a-25:0/i-13:0/0:0) + Phosphate; enzyme: Phosphatidate phosphatase LPIN1 (LPIN1)
5. DG(a-25:0/i-13:0/0:0) + Isodocosanoyl-CoA => Coenzyme A + TG(a-25:0/i-13:0/i-22:0); enzyme: Diacylglycerol O-acyltransferase 1 (DGAT1)

## Linked pathways
Glycolysis via Dihydroxyacetone phosphate

## Proteins
Glycerol-3-phosphate acyltransferase 1, mitochondrial (GPAM, Q9HCL2); Glycerol-3-phosphate dehydrogenase [NAD(+)], cytoplasmic (GPD1, P21695); 1-acyl-sn-glycerol-3-phosphate acyltransferase alpha (AGPAT1, Q99943); Diacylglycerol O-acyltransferase 1 (DGAT1, O75907); Phosphatidate phosphatase LPIN1 (LPIN1, Q14693)

## Metabolites
Anteisopentacosanoyl-CoA; Coenzyme A; DG(a-25:0/i-13:0/0:0); Dihydroxyacetone phosphate; Glycerol 3-phosphate; Hydrogen Ion; Isodocosanoyl-CoA; Isotridecanoyl-CoA; LPA(a-25:0/0:0); NAD; NADH; PA(a-25:0/i-13:0); Phosphate; TG(a-25:0/i-13:0/i-22:0); Water

## References
PMID 18238778, PMID 21873652, PMID 16214399, PMID 8944226, PMID 24549054, PMID 7772607, PMID 14702039, PMID 17974005